EMBL GEMs Arthrobacter crystallopoietes DSM 20117: Inorganic Ion Transport and Metabolism
Organism: Arthrobacter crystallopoietes DSM 20117
33 reactions and 18 genes.
The model file names no subsystems; reactions are grouped by the subsystem or pathway that their identifiers have in BiGG, VMH, KEGG or MetaCyc, so a group may be only a fragment of its pathway.

- Calcium [cytosol] + Sodium [periplasm] <-> Sodium [cytosol] + Calcium [periplasm]. Calcium / sodium antiporter (1:1), encoded by WP_074703596.1.
- ATP [cytosol] + Co2+ [cytosol] + H2O [cytosol] -> ADP [cytosol] + H+ [cytosol] + Phosphate [cytosol] + Co2+ [periplasm]. Cobalt (Co+2) ABC transporter (periplasm), encoded by WP_011776980.1 or WP_074701886.1.
- Co2+ [cytosol] + H+ [periplasm] -> H+ [cytosol] + Co2+ [periplasm]. Cobalt (Co+2) transport out via proton antiport (periplasm), encoded by WP_074700157.1.
- 4 Cu+ + 4 H+ + O2 -> 4 Cu2+ + 2 H2O in the periplasm. Cuprous Oxidase (Cu+1) (EC 1.16.3), encoded by WP_011776972.1 or WP_011777007.1.
- Cu2+ [periplasm] -> Cu2+ [cytosol]. Copper transport in via permease (no H+), no gene assigned.
- ATP [cytosol] + Cu2+ [cytosol] + H2O [cytosol] -> ADP [cytosol] + H+ [cytosol] + Phosphate [cytosol] + Cu2+ [periplasm]. Copper (Cu+2) ABC transporter (periplasm) (EC 3.6.3.4), encoded by WP_011776980.1.
- Reduced FMN + Isethionic acid + O2 -> FMN + Glycolaldehyde + H+ + H2O + Sulfite in the cytosol. FMNH2-dependent monooxygenase (EC 1.14.14.5), encoded by WP_074700854.1 or WP_083340040.1.
- Reduced FMN + Methanesulfonate + O2 -> Formaldehyde + FMN + H+ + H2O + Sulfite in the cytosol. FMNH2-dependent monooxygenase (methanesulfonate) (EC 1.14.14.5), encoded by WP_074700854.1 or WP_083340040.1.
- Ethanesulfonate + Reduced FMN + O2 -> Acetaldehyde + FMN + H+ + H2O + Sulfite in the cytosol. FMNH2-dependent monooxygenase (ethanesulfonate), encoded by WP_074700854.1 or WP_083340040.1.
- ATP [cytosol] + H2O [cytosol] + Fe2+ [periplasm] -> ADP [cytosol] + Fe2+ [cytosol] + H+ [cytosol] + Phosphate [cytosol]. Iron (II) transport via ABC system (periplasm), encoded by WP_074703347.1.
- Fe2+ [periplasm] + H+ [periplasm] -> Fe2+ [cytosol] + H+ [cytosol]. Iron (II) transport in via proton symport (periplasm), encoded by WP_011776960.1.
- Enterochelin [periplasm] + H+ [periplasm] -> H+ [cytosol] + Enterochelin [extracellular space]. Enterochelin transport (secretion periplasm), no gene assigned.
- 4 Fe2+ + 4 H+ + O2 -> 4 Fe3+ + 2 H2O in the periplasm. Ferroxidase (EC 1.16.3.1), encoded by WP_011776972.1 or WP_011777007.1.
- ATP [cytosol] + H2O [cytosol] + Fe3+ [periplasm] -> ADP [cytosol] + Fe3+ [cytosol] + H+ [cytosol] + Phosphate [cytosol]. Iron (III) transport via ABC system (periplasm to cytoplasm) (EC 3.6.3.30), encoded by WP_074701805.1 and WP_074701806.1 and WP_083339819.1.
- ATP [cytosol] + H2O [cytosol] + Hg2+ [cytosol] -> ADP [cytosol] + H+ [cytosol] + Phosphate [cytosol] + Hg2+ [periplasm]. Mercury (Hg+2) ABC transporter (periplasm), encoded by WP_011776980.1.
- Potassium [cytosol] + H+ [periplasm] -> H+ [cytosol] + Potassium [periplasm]. Potassium transport out via proton antiport (periplasm), encoded by WP_074701045.1 or WP_083339482.1.
- Mn2+ [cytosol] + H+ [periplasm] -> H+ [cytosol] + Mn2+ [periplasm]. Manganese (Mn+2) transport out via proton antiport (periplasm), encoded by WP_074700157.1.
- Sodium [cytosol] + 2 H+ [periplasm] -> 2 H+ [cytosol] + Sodium [periplasm]. Sodium proton antiporter (H:NA is 2) (periplasm), encoded by WP_074699364.1 or WP_074703595.1.
- Sodium [cytosol] + H+ [periplasm] -> H+ [cytosol] + Sodium [periplasm]. Sodium transport out via proton antiport (cytoplasm to periplasm), encoded by WP_083339482.1.
- Ammonium [periplasm] <-> Ammonium [cytosol]. Ammonia reversible transport (periplasm), spontaneous (no gene).
- ATP [cytosol] + H2O [cytosol] + Nickel [cytosol] -> ADP [cytosol] + H+ [cytosol] + Phosphate [cytosol] + Nickel [periplasm]. Nickle (Ni+2) ABC transporter (periplasm) (EC 3.6.3.24), encoded by WP_011776980.1.
- Nickel [cytosol] + H+ [periplasm] -> H+ [cytosol] + Nickel [periplasm]. Nickle (Ni+2) transport out via proton antiport (periplasm), encoded by WP_074700157.1.
- O2 [periplasm] <-> O2 [cytosol]. O2 transport via diffusion (periplasm), spontaneous (no gene).
- H+ [periplasm] + Phosphate [periplasm] <-> H+ [cytosol] + Phosphate [cytosol]. Phosphate reversible transport via symport (periplasm), encoded by WP_074700194.1.
- ATP [cytosol] + H2O [cytosol] + Salmochelin-S4-Fe-III [periplasm] -> ADP [cytosol] + H+ [cytosol] + Phosphate [cytosol] + Salmochelin-S4-Fe-III [cytosol]. Salmochelin S4 Fe III transport via ABC system periplasm, no gene assigned.
- Reduced riboflavin + 2 Salmochelin-S4-Fe-III -> 2 Fe2+ + 2 H+ + Riboflavin + 2 Salmochelin-S4 in the cytosol. Salmochelin S4 Fe III reduction Fe III unloading, no gene assigned.
- H+ [periplasm] + Salmochelin-S4 [periplasm] -> H+ [cytosol] + Salmochelin-S4 [extracellular space]. Salmochelin S4 transport secretion periplasm, no gene assigned.
- ATP [cytosol] + Cadmium [cytosol] + H2O [cytosol] -> ADP [cytosol] + H+ [cytosol] + Phosphate [cytosol] + Cadmium [periplasm]. Cadmium (Cd+2) ABC transporter (periplasm) (EC 3.6.3.46), encoded by WP_011776980.1.
- Cadmium [periplasm] -> Cadmium [cytosol]. Cadmium (+2) transport in via permease (no H+), no gene assigned.
- Cadmium [cytosol] + H+ [periplasm] -> H+ [cytosol] + Cadmium [periplasm]. Cadmium (Cd+2) transport out via proton antiport (periplasm), encoded by WP_074700157.1.
- ATP [cytosol] + H2O [cytosol] + Zinc [cytosol] -> ADP [cytosol] + H+ [cytosol] + Phosphate [cytosol] + Zinc [periplasm]. Zinc (Zn+2) ABC transporter, efflux (periplasm) (EC 3.6.3.5), encoded by WP_011776980.1.
- Zinc [periplasm] -> Zinc [cytosol]. Zinc transport in via permease (no H+), no gene assigned.
- Zinc [cytosol] + H+ [periplasm] -> H+ [cytosol] + Zinc [periplasm]. Zinc (Zn+2) transport out via proton antiport (periplasm), encoded by WP_074700157.1.